Path2Models BMID000000141023: Aminoacyl-tRNA biosynthesis
Organism: Vibrio vulnificus (strain MO6-24/O)
22 reactions and 51 genes.
The model assigns no subsystems; reactions are grouped by the KEGG pathway of their KEGG reaction, so a group may be only a fragment of its pathway. Arrows are two-way because the pipeline did not curate directions.

reaction | equation | compartment | EC | gene rule | PMID
10-Formyltetrahydrofolate:L-methionyl-tRNA N-formyltransferase | (6S)-5,6,7,8-tetrahydrofolate + N-formylmethionyl-tRNA(fMet) ⇌ 10-formyltetrahydrofolate(2-) + Met-tRNA(Met) | intracellular | 2.1.2.9 | VVMO6_00037 | -
L-Methionine:tRNAMet ligase (AMP-forming) | H(+) + diphosphate(3-) + AMP + Met-tRNA(Met) ⇌ ATP + L-methionine zwitterion + tRNA(Met) | intracellular | 6.1.1.10 | VVMO6_01958 or MetaCyc_GJJH_2034_MONOMER | -
L-glutamate:tRNA(Glu) ligase (AMP-forming) | ATP + L-glutamate + tRNA(Glu) ⇌ diphosphate(3-) + AMP + L-glutamyl-tRNA(Glu) | intracellular | 6.1.1.17, 6.1.1.24 | VVMO6_02276 or MetaCyc_GJJH_2363_MONOMER | -
L-Isoleucine:tRNA(Ile) ligase (AMP-forming) | H(+) + diphosphate(3-) + AMP + L-isoleucyl-tRNA(Ile) ⇌ L-isoleucine zwitterion + ATP + tRNA(Ile) | intracellular | 6.1.1.5 | VVMO6_02503 or MetaCyc_GJJH_2615_MONOMER | -
L-Asparagine:tRNA(Asn) ligase (AMP-forming) | H(+) + diphosphate(3-) + AMP + Asn-tRNA(Asn) ⇌ L-asparagine zwitterion + ATP + tRNA(Asn) | intracellular | 6.1.1.22 | VVMO6_01128 or MetaCyc_GJJH_1202_MONOMER | -
L-Histidine:tRNA(His) ligase (AMP-forming) | H(+) + diphosphate(3-) + AMP + L-histidyl-tRNA(His) ⇌ L-histidine zwitterion + ATP + tRNA(His) | intracellular | 6.1.1.21 | VVMO6_02427 or MetaCyc_GJJH_2530_MONOMER | -
L-Phenylalanine:tRNA(Ala) ligase (AMP-forming) | H(+) + diphosphate(3-) + AMP + L-phenylalanyl-tRNA(Phe) ⇌ ATP + tRNA(Phe) + L-phenylalanine | intracellular | 6.1.1.20 | VVMO6_01250 or VVMO6_01251 or MetaCyc_GJJH_4320_MONOMER or MetaCyc_GJJH_1324_MONOMER or MetaCyc_GJJH_1325_MONOMER | -
L-Arginine:tRNA(Arg) ligase (AMP-forming) | 2 H(+) + diphosphate(3-) + AMP + Arg-tRNA(Arg) ⇌ ATP + L-argininium(1+) + tRNA(Arg) | intracellular | 6.1.1.19 | VVMO6_02182 or MetaCyc_GJJH_2268_MONOMER | -
L-Glutamine:tRNA(Gln) ligase (AMP-forming) | H(+) + diphosphate(3-) + AMP + Gln-tRNA(Gln) ⇌ ATP + L-glutamine zwitterion + tRNA(Gln) | intracellular | 6.1.1.18 | VVMO6_02214 or MetaCyc_GJJH_2300_MONOMER | -
L-Cysteine:tRNA(Cys) ligase (AMP-forming) | H(+) + ATP + L-cysteine zwitterion + tRNA(Cys) ⇌ diphosphate(3-) + AMP + L-cysteinyl-tRNA(Cys) | intracellular | 6.1.1.16 | VVMO6_01852 or MetaCyc_GJJH_1928_MONOMER | -
glycine:tRNA(Gly) ligase (AMP-forming) | H(+) + diphosphate(3-) + AMP + glycyl-tRNA(Gly) ⇌ glycine + ATP + tRNA(Gly) | intracellular | 6.1.1.14 | VVMO6_02961 or VVMO6_02962 or MetaCyc_GJJH_3086_MONOMER or MetaCyc_GJJH_3087_MONOMER | -
L-Aspartate:tRNA(Asp) ligase (AMP-forming) | ATP + L-aspartate(1-) + tRNA(Asp) ⇌ diphosphate(3-) + AMP + L-aspartyl-tRNA(Asn) | intracellular | 6.1.1.12, 6.1.1.23 | VVMO6_01023 or MetaCyc_GJJH_1096_MONOMER | -
L-Serine:tRNA(Ser) ligase (AMP-forming) | H(+) + diphosphate(3-) + AMP + L-seryl-tRNA(Ser) ⇌ ATP + L-serine + tRNA(Ser) | intracellular | 6.1.1.11 | VVMO6_01888 or MetaCyc_GJJH_1964_MONOMER | -
L-serine:tRNASec ligase (AMP-forming) | H(+) + ATP + L-serine + tRNA(Sec) ⇌ diphosphate(3-) + AMP + L-seryl-tRNA(Sec) | intracellular | 6.1.1.11 | VVMO6_01888 or MetaCyc_GJJH_1964_MONOMER | -
L-Valine:tRNAVal ligase (AMP-forming) | H(+) + diphosphate(3-) + AMP + L-valyl-tRNA(Val) ⇌ L-valine zwitterion + ATP + tRNA(Val) | intracellular | 6.1.1.9 | VVMO6_00403 or MetaCyc_GJJH_3368_MONOMER or MetaCyc_GJJH_447_MONOMER | -
L-Alanine:tRNA(Ala) ligase (AMP-forming) | H(+) + diphosphate(3-) + AMP + Ala-tRNA(Ala) ⇌ ATP + L-alanine zwitterion + tRNA(Ala) | intracellular | 6.1.1.7 | VVMO6_00502 or MetaCyc_GJJH_564_MONOMER | -
L-Lysine:tRNALys ligase (AMP-forming) | H(+) + ATP + L-lysinium(1+) + MNXM95609 ⇌ diphosphate(3-) + AMP + L-lysyl-tRNA(Lys) | intracellular | 6.1.1.6 | VVMO6_00221 or VVMO6_02522 or MetaCyc_GJJH_242_MONOMER or MetaCyc_GJJH_2634_MONOMER | -
L-Leucine:tRNA(Leu) ligase (AMP-forming) | H(+) + diphosphate(3-) + AMP + Leu-tRNA(Leu) ⇌ L-leucine zwitterion + ATP + tRNA(Leu) | intracellular | 6.1.1.4 | VVMO6_02307 or MetaCyc_GJJH_2410_MONOMER | -
L-Threonine:tRNA(Thr) ligase (AMP-forming) | H(+) + diphosphate(3-) + AMP + L-threonyl-tRNA(Thr) ⇌ L-threonine zwitterion + ATP + tRNA(Thr) | intracellular | 6.1.1.3 | VVMO6_01276 or MetaCyc_GJJH_1350_MONOMER | -
L-Tryptophan -tRNA(Trp) ligase (AMP-forming) | H(+) + diphosphate(3-) + AMP + L-tryptophyl-tRNA(Trp) ⇌ ATP + tRNA(Trp) + L-tryptophan zwitterion | intracellular | 6.1.1.2 | VVMO6_00254 or MetaCyc_GJJH_286_MONOMER | -
L-Tyrosine:tRNA(Tyr) ligase (AMP-forming) | H(+) + diphosphate(3-) + AMP + L-tyrosyl-tRNA(Tyr) ⇌ ATP + L-tyrosine zwitterion + tRNA(Tyr) | intracellular | 6.1.1.1 | VVMO6_00580 or VVMO6_04246 or MetaCyc_GJJH_4385_MONOMER or MetaCyc_GJJH_650_MONOMER | -
L-proline:tRNA(Pro) ligase (AMP-forming) | H(+) + diphosphate(3-) + AMP + L-prolyl-tRNA(Pro) ⇌ L-proline + ATP + tRNA(Pro) | intracellular | 6.1.1.15 | VVMO6_00726 or MetaCyc_GJJH_798_MONOMER | -